One subsystem of Lactobacillus ruminis strain UBA626 (Tjmoutinho/Lactobacillus), a genome-scale metabolic model of Ligilactobacillus ruminis: 23 reactions and 1 gene.
The model file names no subsystems; reactions are grouped by the subsystem or pathway that their identifiers have in BiGG, VMH, KEGG or MetaCyc, so a group may be only a fragment of its pathway.

reaction | equation | compartment | EC | gene rule | PMID
L-Glutamate:tRNA(Glu) ligase (AMP-forming) | ATP + L-Glutamate + tRNA-Glu -> PPi + AMP + H+ + L-Glutamyl-tRNA-Glu | cytosol | 6.1.1.17, 6.1.1.24 | 1623_._17_._peg_._950 | -
precorrin-6A reductase | NADP + Cobalt-precorrin 6B -> NADPH + H+ + Cobalt-precorrin 6 | cytosol | 1.3.1.54 | - | -
Nicotinate-nucleotide:dimethylbenzimidazole phospho-D-ribosyltransferase | Nicotinate ribonucleotide + Dimethylbenzimidazole -> H+ + Niacin + alpha-Ribazole 5'-phosphate | cytosol | 2.4.2.21 | - | -
alpha-ribazole 5-phosphate phosphatase | H2O + alpha-Ribazole 5'-phosphate -> Phosphate + alpha-Ribazole | cytosol | 3.1.3.73 | - | -
Adenosylcobalamin 5'-phosphate synthase | alpha-Ribazole + Adenosylcobinamide-GDP -> H+ + GMP + Calomide | cytosol | 2.7.8.26 | - | -
cobyrinate:L-glutamine amido-ligase (ADP-forming) | 2 ADP + 2 Phosphate + 2 L-Glutamate + 2 H+ + Cob(II)yrinate diamide -> 2 H2O + 2 ATP + 2 L-Glutamine + Cobyrinate | cytosol | 6.3.5.11 | - | -
precorrin-8X methylmutase | Cobyrinate -> 2 H+ + Cobalt-precorrin 8 | cytosol | 5.4.1.2, 5.4.99.60 | - | -
protoheme ferro-lyase (protoporphyrin-forming) | Heme + 2 H+ -> Protoporphyrin + Fe2+ | cytosol | 4.99.1.1 | - | -
Protoporphyrinogen-IX:oxygen oxidoreductase | 6 H2O + 2 Protoporphyrin -> 3 O2 + 2 ProtoporphyrinogenIX | cytosol | 1.3.3.4 | - | -
Coproporphyrinogen:oxygen oxidoreductase(decarboxylating) | 2 H2O + 2 CO2 + ProtoporphyrinogenIX -> O2 + 2 H+ + CoproporphyrinogenIII | cytosol | 1.3.3.3 | - | -
Uroporphyrinogen-III carboxy-lyase | 4 CO2 + CoproporphyrinogenIII -> 4 H+ + UroporphyrinogenIII | cytosol | 4.1.1.37 | - | -
S-Adenosyl-L-methionine:uroporphyrin-III C-methyltransferase | 2 S-Adenosyl-L-methionine + UroporphyrinogenIII -> 2 S-Adenosyl-homocysteine + H+ + Precorrin 2 | cytosol | 2.1.1.107 | - | -
precorrin-3B C17-methyltransferase | S-Adenosyl-homocysteine + Cobalt-precorrin 4 -> S-Adenosyl-L-methionine + Cobalt-precorrin 3 | cytosol | 2.1.1.131 | - | -
cobalt-precorrin-4 methyltransferase | S-Adenosyl-homocysteine + H+ + Cobalt-precorrin 5 -> S-Adenosyl-L-methionine + Cobalt-precorrin 4 | cytosol | 2.1.1.133 | - | -
S-Adenosyl-L-methionine:uroporphyrin-III C-methyltransferase | NAD + Precorrin 2 -> NADH + 2 H+ + Sirohydrochlorin | cytosol | 1.3.1.76 | - | -
S-Adenosyl-L-methionine:uroporphyrin-III C-methyltransferase | Sirohydrochlorin + Fe2+ -> 2 H+ + Siroheme | cytosol | 4.99.1.4 | - | -
sirohydrochlorin cobalt-lyase | 2 H+ + Cobalt-precorrin 2 -> Co2+ + Sirohydrochlorin | cytosol | 4.99.1.3 | - | -
ATP:cobinamide Cobeta-adenosyltransferase | ATP + H+ + Cobinamide -> Triphosphate + Adenosyl cobinamide | cytosol | 2.5.1.17 | - | -
ATP:cob(I)yrinic acid-a,c-diamide Cobeta-adenosyltransferase | Triphosphate + Adenosyl cobyrinate diamide -> ATP + H+ + Cob(I)yrinate diamide | cytosol | 2.5.1.17 | - | -
rxn04413 | GTP + Adenosyl cobinamide -> GDP + H+ + Adenosyl cobinamide phosphate | cytosol | 2.7.1.156 | - | -
Adenosyl cobinamide phosphate guanyltransferase | GTP + Adenosyl cobinamide phosphate -> PPi + H+ + Adenosylcobinamide-GDP | cytosol | 2.7.7.62 | - | -
adenosylcobinamide amidohydrolase | H2O + Adenosyl cobinamide -> 1-Aminopropan-2-ol + Adenosylcobyric acid | cytosol | 3.5.1.90 | - | -
adenosylcobyric acid synthase (glutamine-hydrolysing) | 4 ADP + 4 Phosphate + 4 L-Glutamate + 4 H+ + Adenosylcobyric acid -> 4 H2O + 4 ATP + 4 L-Glutamine + Adenosyl cobyrinate diamide | cytosol | 6.3.5.10 | - | -

Subsystem: Porphyrin and chlorophyll metabolism